One subsystem of 584657.9 (emmamglass/ProbioticsAndWomensHealth), a genome-scale metabolic model of Intrasporangium chromatireducens Q5-1: 9 reactions and 16 genes.
The model file names no subsystems; reactions are grouped by the subsystem or pathway that their identifiers have in BiGG, VMH, KEGG or MetaCyc, so a group may be only a fragment of its pathway.
The model names genes by KEGG entries, such as ica:Intca_1972. These are probably homologs, not this organism's own genes.

1. Hexokinase, EC 2.7.1.1, 2.7.1.2
   D-Glucose + ATP ⇌ D-glucose-6-phosphate + ADP + H+  (cytosol)
   Genes: ica:Intca_1972

2. 1D-myo-inositol-3-phosphate lyase (isomerizing), EC 5.5.1.4
   6-O-phosphonato-alpha-D-glucopyranose → Inositol 3-phosphate  (cytosol)
   Genes: phw:G7075_16880

3. Myo-Inositol-1(Or 4)-Monophosphatase, EC 3.1.3.25
   Inositol 3-phosphate + H2O → Phosphate + L-Inositol  (cytosol)
   Genes: rle:RL2621 or ica:Intca_1938

4. myo-Inositol:NAD+ 2-oxidoreductase, EC 1.1.1.18
   NAD + L-Inositol ⇌ 2-Inosose + NADH + H+  (cytosol)
   Genes: sgd:ELQ87_04830 or dva:DAD186_04390

5. Dttp:Alpha-D-Glucose-1-Phosphate Thymidylyltransferase, EC 2.7.7.24
   Glucose-1-phosphate + TTP ⇌ PPi + dTDPglucose  (cytosol)
   Genes: xyl:ET495_09035 or ica:Intca_1174

6. Dtdp-Glucose 4,6-Dehydratase, EC 4.2.1.46
   dTDPglucose → H2O + dTDP-4-oxo-6-deoxy-D-glucose  (cytosol)
   Genes: ica:Intca_1169 or aii:E4K63_02220 or hma:rrnAC2178 or celz:E5225_09310

7. dTDP-4-dehydro-6-deoxy-D-glucose 3,5-epimerase, EC 5.1.3.13
   dTDP-4-oxo-6-deoxy-D-glucose ⇌ dTDP-4-oxo-L-rhamnose  (cytosol)
   Genes: teh:GKE56_08675

8. Dtdp-4-Dehydrorhamnose Reductase, EC 1.1.1.133
   NADPH + H+ + dTDP-4-oxo-L-rhamnose ⇌ dTDP-rhamnose + NADP  (cytosol)
   Genes: ica:Intca_1168

9. ATP:streptomycin 6-phosphotransferase, EC 2.7.1.72
   Streptomycin + ATP ⇌ Streptomycin 6-phosphate + ADP + H+  (cytosol)
   Genes: fre:Franean1_3590 or ica:Intca_2230

Subsystem: Streptomycin biosynthesis